Tropane, piperidine and pyridine alkaloid biosynthesis in Thermoanaerobacter italicus (strain DSM 9252 / Ab9)
Subsystem of Path2Models BMID000000140924, a genome-scale metabolic model of Thermoanaerobacter italicus (strain DSM 9252 / Ab9). It holds 3 reactions and 4 genes.
The model assigns no subsystems; reactions are grouped by the KEGG pathway of their KEGG reaction, so a group may be only a fragment of its pathway. Arrows are two-way because the pipeline did not curate directions.

1. L-Phenylalanine:2-oxoglutarate aminotransferase (MNXR32168_i), EC 2.6.1.1, 2.6.1.24, 2.6.1.42, 2.6.1.5, 2.6.1.57, 2.6.1.58, 2.6.1.60, 2.6.1.7, 2.6.1.9
   2-oxoglutarate + L-phenylalanine <-> keto-phenylpyruvate + L-glutamate  (intracellular)
   Genes: Thit_1818 or Thit_1162

2. L-phenylalanine:pyruvate aminotransferase (MNXR8072_i), EC 2.6.1.58
   pyruvate + L-phenylalanine <-> keto-phenylpyruvate + L-alanine zwitterion  (intracellular)
   Genes: Thit_1162 or Thit_1818

3. L-lysine carboxy-lyase (cadaverine-forming) (MNXR3346_i), EC 4.1.1.18
   H(+) + L-lysinium(1+) <-> CO(2) + cadaverine  (intracellular)
   Genes: Thit_0084 or Thit_0989